feriruminatoris_gcf (tomstoten/bionetwork_project): Arginine and proline metabolism
Organism: an organism or community that the file does not name
4 reactions.
The model file names no subsystems; reactions are grouped by the subsystem or pathway that their identifiers have in BiGG, VMH, KEGG or MetaCyc, so a group may be only a fragment of its pathway.

1. rxn05776, EC 3.4.11.5
   L-Proline => H2O  (cytosol)

2. Canavanase, EC 3.5.3.1
   H2O + L-Arginine <=> Ornithine + Urea  (cytosol)

3. L-Glutamate 5-semialdehyde:NAD+ oxidoreductase, EC 1.2.1.88, 1.5.1.12
   L-Glutamate5-semialdehyde + H2O + NAD <=> NADH + L-Glutamate + 2 H+  (cytosol)

4. L-Arginine iminohydrolase, EC 3.5.3.6
   H2O + L-Arginine => NH3 + Citrulline  (cytosol)